# Tyrosine metabolism - Lactobacillus johnsonii NCC 533
KEGG pathway ljo00350
Organism: Lactobacillus johnsonii NCC 533 (Prokaryotes > Bacteria > Bacilli > Lactobacillus)
Derived from the reference map by orthology, which does not show that the pathway is active here.
Class: Metabolism > Amino acid metabolism

[Reactions]
* Succinate semialdehyde => Succinate. Succinate semialdehyde + NAD+ + H2O <=> Succinate + NADH + H+ (R00713, EC 1.2.1.16). Catalysed by succinate-semialdehyde dehydrogenase / glutarate-semialdehyde dehydrogenase: LJ_0671.
* Succinate semialdehyde => Succinate. Succinate semialdehyde + NADP+ + H2O <=> Succinate + NADPH + H+ (R00714, EC 1.2.1.16, 1.2.1.79). Catalysed by succinate-semialdehyde dehydrogenase / glutarate-semialdehyde dehydrogenase: LJ_0671.
* 3,4-Dihydroxyphenylethyleneglycol <=> 3,4-Dihydroxymandelaldehyde. 3,4-Dihydroxyphenylethyleneglycol + NAD+ <=> 3,4-Dihydroxymandelaldehyde + NADH + H+ (R04880, EC 1.1.1.1). Catalysed by acetaldehyde dehydrogenase / alcohol dehydrogenase: LJ_1766.
